Pathway: Degradation of aromatic compounds - Bifidobacterium animalis RH
KEGG pathway banm01220
Organism: Bifidobacterium animalis RH (Prokaryotes > Bacteria > Actinomycetota > Bifidobacterium)
Projected from a reference pathway through KEGG orthologs, so not all of it need apply to this organism.
Class: Pathway map

Reactions:
- Acetaldehyde => Acetyl-CoA. Acetaldehyde + CoA + NAD+ <=> Acetyl-CoA + NADH + H+ (R00228, EC 1.2.1.10). Catalysed by acetaldehyde dehydrogenase / alcohol dehydrogenase: EN10_01915.
- 2-Carboxy-2,5-dihydro-5-oxofuran-2-acetate => 2-Oxo-2,3-dihydrofuran-5-acetate. 2-Carboxy-2,5-dihydro-5-oxofuran-2-acetate <=> 2-Oxo-2,3-dihydrofuran-5-acetate + CO2 (R03470, EC 4.1.1.44). Catalysed by 4-carboxymuconolactone decarboxylase: EN10_00585, EN10_04375.
- 1-Hydroxymethylnaphthalene => 1-Naphthaldehyde. 1-Hydroxymethylnaphthalene + NAD+ <=> 1-Naphthaldehyde + NADH + H+ (R06917, EC 1.1.1.1). Catalysed by acetaldehyde dehydrogenase / alcohol dehydrogenase: EN10_01915.
- (2-Naphthyl)methanol => 2-Naphthaldehyde. (2-Naphthyl)methanol + NAD+ <=> 2-Naphthaldehyde + NADH + H+ (R06927, EC 1.1.1.1). Catalysed by acetaldehyde dehydrogenase / alcohol dehydrogenase: EN10_01915.
